One subsystem of P2_G7 (Mvgnu/glyclact), a genome-scale metabolic model of an organism or community that the file does not name: 4 reactions and 3 genes.
The model file names no subsystems; reactions are grouped by the subsystem or pathway that their identifiers have in BiGG, VMH, KEGG or MetaCyc, so a group may be only a fragment of its pathway.

1. ALAS
   Glycine + H+ + Succinyl-CoA ⇌ 5-Amino-4-oxopentanoate + CO2 + CoA  (cytosol)

2. Betaine-aldehyde dehydrogenase, EC 1.2.1.8
   Betaine aldehyde + H2O + NAD+ → Glycine betaine + 2 H+ + NADH  (cytosol)
   Genes: DPBBEEMP_01661
   Rhea 15305, 15306; KEGG R02565; MetaNetX MNXR96237

3. L-cysteine, EC 4.2.1.22, 4.4.1.1
   Hydrogen sulfide + L-Serine ⇌ L-Cysteine + H2O  (cytosol)
   Genes: DPBBEEMP_02302
   KEGG R00891; MetaNetX MNXR96986

4. DABAAT, EC 2.6.1.76
   L-2,4-Diaminobutanoate + 2-Oxoglutarate + H+ → L-Aspartate 4-semialdehyde + L-Glutamate  (cytosol)
   Genes: DPBBEEMP_00197
   Rhea 11160, 11161; KEGG R06977; MetaNetX MNXR97074

Genes: DPBBEEMP_01661, DPBBEEMP_02302, DPBBEEMP_00197

Subsystem: Glycine, serine and threonine metabolism